One subsystem of v4.1.2 (Halion1/dFBA-Y.lipo), a genome-scale metabolic model of Yarrowia lipolytica: 5 reactions and 4 genes.

- ATP → 3',5'-cyclic AMP + diphosphate in the cytoplasm. adenylate cyclase (EC 4.6.1.1), encoded by YALI0B18759g. Reaction included due to orthology with S. cerevisiae gene, added by getModelFromHomology
- D-fructose [extracellular] + H+ [extracellular] → D-fructose [cytoplasm] + H+ [cytoplasm]. D-fructose transport, encoded by YALI0F19184g. Reaction included due to orthology and bidirectional BLAST with S. cerevisiae gene, added by getModelFromHomology
- D-galactose [extracellular] + H+ [extracellular] → D-galactose [cytoplasm] + H+ [cytoplasm]. D-galactose transport, encoded by YALI0F19184g. Reaction included due to orthology and bidirectional BLAST with S. cerevisiae gene, added by getModelFromHomology
- D-mannose [extracellular] + H+ [extracellular] → D-mannose [cytoplasm] + H+ [cytoplasm]. D-mannose transport, encoded by YALI0F19184g. Reaction included due to orthology and bidirectional BLAST with S. cerevisiae gene, added by getModelFromHomology
- D-glucose [extracellular] → D-glucose [cytoplasm]. glucose transport, encoded by YALI0A14212g or YALI0B00396g or YALI0F19184g. PMID 10618490.

Genes: YALI0B18759g, YALI0F19184g, YALI0A14212g, YALI0B00396g

Subsystem: Meiosis - yeast